Pathway: Fatty acid biosynthesis - Actinoplanes sp. SE50/110
KEGG pathway ase00061
Organism: Actinoplanes sp. SE50/110 (Prokaryotes > Bacteria > Actinomycetota > Actinoplanes)
Projected from a reference pathway through KEGG orthologs, so not all of it need apply to this organism.
Class: Metabolism > Lipid metabolism

Fatty acid biosynthesis, initiation (module M00082, complete in this genome):
1. Acetyl-CoA <=> Malonyl-CoA. ATP + Acetyl-CoA + HCO3- <=> ADP + Orthophosphate + Malonyl-CoA (R00742, EC 6.4.1.2). Catalysed by acetyl-CoA carboxylase, biotin carboxylase subunit: yngH (ACPL_144); acetyl-CoA carboxylase biotin carboxyl carrier protein: ACPL_7566; acetyl-CoA/propionyl-CoA/long-chain acyl-CoA carboxylase, biotin carboxylase, biotin carboxyl carrier protein: accA (ACPL_7727); acetyl-CoA/propionyl-CoA carboxylase carboxyl transferase subunit: ACPL_1521.
2. Malonyl-CoA => Malonyl-[acyl-carrier protein]. Malonyl-CoA + Acyl-carrier protein <=> CoA + Malonyl-[acyl-carrier protein] (R01626, EC 2.3.1.39). Catalysed by [acyl-carrier-protein] S-malonyltransferase: fabD (ACPL_1525), fabD (ACPL_6082).
3. From the substrate of step 1: Acetyl-CoA => Acetyl-[acyl-carrier protein]. Reaction R01624. No gene is listed for this step.
4. Acetyl-[acyl-carrier protein] + Malonyl-[acyl-carrier protein] => Acetoacetyl-[acp]. Acetyl-[acyl-carrier protein] + Malonyl-[acyl-carrier protein] <=> Acetoacetyl-[acp] + CO2 + Acyl-carrier protein (R04355, EC 2.3.1.179). Catalysed by 3-oxoacyl-[acyl-carrier-protein] synthase II: fabF (ACPL_1522), fabF (ACPL_5028), pks3A (ACPL_6147).
- Alternative to steps 3-4: Acetyl-CoA + Malonyl-[acyl-carrier protein] => Acetoacetyl-[acp]. Acetyl-CoA + Malonyl-[acyl-carrier protein] <=> Acetoacetyl-[acp] + CoA + CO2 (R10707, EC 2.3.1.180). Catalysed by 3-oxoacyl-[acyl-carrier-protein] synthase III: fabH (ACPL_1524), fabH (ACPL_4732).

Further reactions:
- Acetoacetyl-[acp] <=> (3R)-3-Hydroxybutanoyl-[acyl-carrier protein]. (3R)-3-Hydroxybutanoyl-[acyl-carrier protein] + NADP+ <=> Acetoacetyl-[acp] + NADPH + H+ (R04533, EC 1.1.1.100). Catalysed by 3-oxoacyl-[acyl-carrier protein] reductase: ACPL_1893, ACPL_2419, fabG (ACPL_2769), ACPL_2816, fabG (ACPL_3900), fabG (ACPL_5498), fabG (ACPL_5734), fabG (ACPL_7517), fabG (ACPL_7831).
- Butyryl-[acp] + Malonyl-[acyl-carrier protein] => 3-Oxohexanoyl-[acp]. Butyryl-[acp] + Malonyl-[acyl-carrier protein] <=> 3-Oxohexanoyl-[acp] + CO2 + Acyl-carrier protein (R04952, EC 2.3.1.179). Catalysed by 3-oxoacyl-[acyl-carrier-protein] synthase II: fabF, pks3A.
- 3-Oxohexanoyl-[acp] <=> (3R)-3-Hydroxyhexanoyl-[acyl-carrier protein]. (3R)-3-Hydroxyhexanoyl-[acyl-carrier protein] + NADP+ <=> 3-Oxohexanoyl-[acp] + NADPH + H+ (R04953, EC 1.1.1.100). Catalysed by 3-oxoacyl-[acyl-carrier protein] reductase: ACPL_1893, ACPL_2419, fabG, ACPL_2816.
- Hexanoyl-[acp] + Malonyl-[acyl-carrier protein] => 3-Oxooctanoyl-[acp]. Hexanoyl-[acp] + Malonyl-[acyl-carrier protein] <=> 3-Oxooctanoyl-[acp] + CO2 + Acyl-carrier protein (R04957, EC 2.3.1.179). Catalysed by 3-oxoacyl-[acyl-carrier-protein] synthase II: fabF, pks3A.
- 3-Oxooctanoyl-[acp] <=> (3R)-3-Hydroxyoctanoyl-[acyl-carrier protein]. (3R)-3-Hydroxyoctanoyl-[acyl-carrier protein] + NADP+ <=> 3-Oxooctanoyl-[acp] + NADPH + H+ (R04536, EC 1.1.1.100). Catalysed by 3-oxoacyl-[acyl-carrier protein] reductase: ACPL_1893, ACPL_2419, fabG, ACPL_2816.
- Octanoyl-[acp] + Malonyl-[acyl-carrier protein] => 3-Oxodecanoyl-[acp]. Octanoyl-[acp] + Malonyl-[acyl-carrier protein] <=> 3-Oxodecanoyl-[acp] + CO2 + Acyl-carrier protein (R04960, EC 2.3.1.179). Catalysed by 3-oxoacyl-[acyl-carrier-protein] synthase II: fabF, pks3A.
- 3-Oxodecanoyl-[acp] <=> (3R)-3-Hydroxydecanoyl-[acyl-carrier protein]. (3R)-3-Hydroxydecanoyl-[acyl-carrier protein] + NADP+ <=> 3-Oxodecanoyl-[acp] + NADPH (R04534, EC 1.1.1.100). Catalysed by 3-oxoacyl-[acyl-carrier protein] reductase: ACPL_1893, ACPL_2419, fabG, ACPL_2816.
- Decanoyl-[acp] + Malonyl-[acyl-carrier protein] => 3-Oxododecanoyl-[acp]. Decanoyl-[acp] + Malonyl-[acyl-carrier protein] <=> 3-Oxododecanoyl-[acp] + CO2 + Acyl-carrier protein (R04963, EC 2.3.1.179). Catalysed by 3-oxoacyl-[acyl-carrier-protein] synthase II: fabF, pks3A.
- 3-Oxododecanoyl-[acp] <=> (3R)-3-Hydroxydodecanoyl-[acyl-carrier protein]. (3R)-3-Hydroxydodecanoyl-[acyl-carrier protein] + NADP+ <=> 3-Oxododecanoyl-[acp] + NADPH + H+ (R04964, EC 1.1.1.100). Catalysed by 3-oxoacyl-[acyl-carrier protein] reductase: ACPL_1893, ACPL_2419, fabG, ACPL_2816.
- Dodecanoyl-[acyl-carrier protein] + Malonyl-[acyl-carrier protein] => 3-Oxotetradecanoyl-[acp]. Dodecanoyl-[acyl-carrier protein] + Malonyl-[acyl-carrier protein] <=> 3-Oxotetradecanoyl-[acp] + CO2 + Acyl-carrier protein (R04726, EC 2.3.1.179). Catalysed by 3-oxoacyl-[acyl-carrier-protein] synthase II: fabF, pks3A.
- 3-Oxotetradecanoyl-[acp] <=> (3R)-3-Hydroxytetradecanoyl-[acyl-carrier protein]. (3R)-3-Hydroxytetradecanoyl-[acyl-carrier protein] + NADP+ <=> 3-Oxotetradecanoyl-[acp] + NADPH + H+ (R04566, EC 1.1.1.100). Catalysed by 3-oxoacyl-[acyl-carrier protein] reductase: ACPL_1893, ACPL_2419, fabG, ACPL_2816.
- Tetradecanoyl-[acp] + Malonyl-[acyl-carrier protein] => 3-Oxohexadecanoyl-[acp]. Tetradecanoyl-[acp] + Malonyl-[acyl-carrier protein] <=> 3-Oxohexadecanoyl-[acp] + CO2 + Acyl-carrier protein (R04968, EC 2.3.1.179). Catalysed by 3-oxoacyl-[acyl-carrier-protein] synthase II: fabF, pks3A.
- 3-Oxohexadecanoyl-[acp] <=> (3R)-3-Hydroxypalmitoyl-[acyl-carrier protein]. (3R)-3-Hydroxypalmitoyl-[acyl-carrier protein] + NADP+ <=> 3-Oxohexadecanoyl-[acp] + NADPH + H+ (R04543, EC 1.1.1.100). Catalysed by 3-oxoacyl-[acyl-carrier protein] reductase: ACPL_1893, ACPL_2419, fabG, ACPL_2816.
- Hexadecanoic acid => Palmitoyl-CoA. ATP + Hexadecanoic acid + CoA <=> AMP + Palmitoyl-CoA + Diphosphate (R01280, EC 6.2.1.3). Catalysed by long-chain-fatty-acid---CoA ligase: ACPL_1791, ACPL_5204, ACPL_5216, fadD (ACPL_7673), yhfL (ACPL_7867).
- Acyl-[acyl-carrier protein] + Malonyl-[acyl-carrier protein] => 3-Oxoacyl-[acyl-carrier protein]. Acyl-[acyl-carrier protein] + Malonyl-[acyl-carrier protein] <=> 3-Oxoacyl-[acyl-carrier protein] + CO2 + Acyl-carrier protein (R02768, EC 2.3.1.179). Catalysed by 3-oxoacyl-[acyl-carrier-protein] synthase II: fabF, pks3A.
- 3-Oxoacyl-[acyl-carrier protein] <=> (3R)-3-Hydroxyacyl-[acyl-carrier protein]. (3R)-3-Hydroxyacyl-[acyl-carrier protein] + NADP+ <=> 3-Oxoacyl-[acyl-carrier protein] + NADPH + H+ (R02767, EC 1.1.1.100). Catalysed by 3-oxoacyl-[acyl-carrier protein] reductase: ACPL_1893, ACPL_2419, fabG, ACPL_2816.
- Hexadecanoyl-[acp] + Malonyl-[acyl-carrier protein] => 3-Oxostearoyl-[acp]. Hexadecanoyl-[acp] + Malonyl-[acyl-carrier protein] <=> 3-Oxostearoyl-[acp] + Acyl-carrier protein + CO2 (R07762, EC 2.3.1.179). Catalysed by 3-oxoacyl-[acyl-carrier-protein] synthase II: fabF, pks3A.
- 3-Oxostearoyl-[acp] <=> (3R)-3-Hydroxyoctadecanoyl-[acyl-carrier protein]. 3-Oxostearoyl-[acp] + NADPH + H+ <=> (3R)-3-Hydroxyoctadecanoyl-[acyl-carrier protein] + NADP+ (R07763, EC 1.1.1.100). Catalysed by 3-oxoacyl-[acyl-carrier protein] reductase: ACPL_1893, ACPL_2419, fabG, ACPL_2816.
- Long-chain fatty acid => Long-chain acyl-CoA. ATP + Long-chain fatty acid + CoA <=> AMP + Diphosphate + Long-chain acyl-CoA (R00390, EC 6.2.1.3). Catalysed by long-chain-fatty-acid---CoA ligase: ACPL_1791, ACPL_5204, ACPL_5216, fadD, yhfL.

Other genes on the map:
- acpP (ACPL_1523): Acyl carrier protein [K02078]

Compounds on the reference map, across all species:
Acetyl-CoA; Malonyl-CoA; Palmitoyl-CoA; Acyl-[acyl-carrier protein]; Acyl-carrier protein; Hexadecanoic acid; Malonate; Long-chain fatty acid; 3-Oxoacyl-[acyl-carrier protein]; trans-2,3-Dehydroacyl-[acyl-carrier protein]; (9Z)-Octadecenoic acid; Oleoyl-[acyl-carrier protein]; Malonyl-[acyl-carrier protein]; (3R)-3-Hydroxyacyl-[acyl-carrier protein]; Octadecanoic acid; Decanoic acid; Dodecanoic acid; Long-chain acyl-CoA; Acetyl-[acyl-carrier protein]; Octadecanoyl-[acyl-carrier protein]; cis-Dec-3-enoyl-[acp]; But-2-enoyl-[acyl-carrier protein]; (3R)-3-Hydroxybutanoyl-[acyl-carrier protein]; (3R)-3-Hydroxydecanoyl-[acyl-carrier protein]; (3R)-3-Hydroxyoctanoyl-[acyl-carrier protein]; (3R)-3-Hydroxypalmitoyl-[acyl-carrier protein]; (3R)-3-Hydroxytetradecanoyl-[acyl-carrier protein]; Dodecanoyl-[acyl-carrier protein]; Acetoacetyl-[acp]; Butyryl-[acp]; 3-Oxohexanoyl-[acp]; (3R)-3-Hydroxyhexanoyl-[acyl-carrier protein]; trans-Hex-2-enoyl-[acp]; Hexanoyl-[acp]; 3-Oxooctanoyl-[acp]; trans-Oct-2-enoyl-[acp]; Octanoyl-[acp]; 3-Oxodecanoyl-[acp]; trans-Dec-2-enoyl-[acp]; Decanoyl-[acp]; 3-Oxododecanoyl-[acp]; (3R)-3-Hydroxydodecanoyl-[acyl-carrier protein]; trans-Dodec-2-enoyl-[acp]; 3-Oxotetradecanoyl-[acp]; trans-Tetradec-2-enoyl-[acp]; Tetradecanoyl-[acp]; 3-Oxohexadecanoyl-[acp]; trans-Hexadec-2-enoyl-[acp]; Hexadecanoyl-[acp]; Octanoic acid; Tetradecanoic acid; (9Z)-Hexadecenoic acid; 3-Oxostearoyl-[acp]; (3R)-3-Hydroxyoctadecanoyl-[acyl-carrier protein]; (2E)-Octadecenoyl-[acp]; Hexadecenoyl-[acyl-carrier protein]; Long-chain acyl-[acyl-carrier protein]; n-7 Unsaturated acyl-[acyl-carrier protein]

Modules complete in this genome:
- beta-Oxidation, acyl-CoA synthesis (M00086)
- Fatty acid biosynthesis, initiation (M00082)

Related pathways:
- Citrate cycle (TCA cycle); Fatty acid degradation; Mycolic acid biosynthesis; beta-Alanine metabolism; Glycerolipid metabolism; Glycerophospholipid metabolism; Pyruvate metabolism; Lipoic acid metabolism
